2-hydroxypenta-2,4-dienoate degradation in Citrobacter youngae
Subsystem of Citrobacter_youngae_Metacyc (JunGeng/Microbiota-D3), a genome-scale metabolic model of Citrobacter youngae. It holds 3 reactions and 5 genes.

reaction | equation | compartment | EC | gene rule | PMID
2-OXOPENT-4-ENOATE-HYDRATASE-RXN: 2-oxopent-4-enoate hydratase | (2Z)-2-hydroxypenta-2,4-dienoate + H2O => (S)-4-hydroxy-2-oxopentanoate | system | 4.2.1.80 | WP_101742697.1 | -
MHPELY-RXN: 4-hydroxy-2-oxovalerate aldolase | (S)-4-hydroxy-2-oxopentanoate <=> acetaldehyde + pyruvate | system | 4.1.3.39 | WP_115600878.1 | -
ACETALD-DEHYDROG-RXN: acetaldehyde dehydrogenase (acylating);acetaldehyde dehydrogenase (acetylating);acylating aldehyde dehydrogenase | acetaldehyde + CoA + NAD+ <=> acetyl-CoA + NADH + H+ | system | 1.2.1.10 | WP_003838629.1 or QRZ63_RS15930 or WP_124021106.1 | -

Genes: WP_003838629.1, QRZ63_RS15930, WP_124021106.1, WP_101742697.1, WP_115600878.1